model_modified (SysBioChalmers/EnzymeConstrained_humanModels): Transport reactions (part 7 of 9)
Organism: Homo sapiens
1771 reactions and 315 genes.

1203. HMR_8024
   L-lysine [cytosol] <-> L-lysine [nucleus]

1204. HMR_8028
   N6,N6,N6-trimethyl-L-lysine [nucleus] -> N6,N6,N6-trimethyl-L-lysine [endoplasmic reticulum]

1205. HMR_8082
   cGMP [cytosol] <-> cGMP [nucleus]

1206. HMR_8412
   O2- [cytosol] <-> O2- [nucleus]

1207. HMR 8476
   deoxycytidine [cytosol] <-> deoxycytidine [nucleus]
   Genes: SLC29A1
   Evidence: PMID 12838422, 12006583, 14747464, 16595656, 17187757, 17279066, 7479738

1208. HMR_8639
   DNA [cytosol] <-> DNA [nucleus]

1209. HMR_8789
   nicotinamide D-ribonucleotide [cytosol] <-> nicotinamide D-ribonucleotide [nucleus]

1210. HMR_8828
   PI pool [cytosol] <-> PI pool [nucleus]

1211. HMR_8840
   1D-myo-inositol-1,3,4,6-tetrakisphosphate [cytosol] <-> 1D-myo-inositol-1,3,4,6-tetrakisphosphate [nucleus]

1212. HMR_8844
   1D-myo-inositol-bisdiphosphate-tetrakisphosphate [cytosol] <-> 1D-myo-inositol-bisdiphosphate-tetrakisphosphate [nucleus]

1213. HMR_8638
   se-adenosylselenomethionine [cytosol] <-> se-adenosylselenomethionine [nucleus]

1214. HMR 0769
   glucosylceramide pool [cytosol] <-> glucosylceramide pool [lysosome]

1215. HMR 0831
   GM1 [cytosol] <-> GM1 [lysosome]

1216. HMR 0913
   psychosine [cytosol] <-> psychosine [lysosome]

1217. HMR_0929
   PAPS [cytosol] <-> PAPS [lysosome]

1218. HMR_3987
   chitobiose [extracellular] -> chitobiose [lysosome]
   Evidence: PMID 17267599

1219. HMR_4907
   ADP [lysosome] + ATP [cytosol] -> ADP [cytosol] + ATP [lysosome]
   Genes: NME1-NME2 or NME3 or NME4 or NME7 or AK9 or NME6 or NME1 or NME2
   Evidence: PMID 1459, 18406340, 8132483, 14598172

1220. HMR_4962
   N-acetylglucosamine [lysosome] -> N-acetylglucosamine [cytosol]
   Evidence: PMID 3988731, 6706970, 7050120

1221. HMR_5047
   Pi [lysosome] -> Pi [cytosol]
   Genes: SLC25A19
   Evidence: PMID 8691743

1222. HMR_5048
   arginine [lysosome] -> arginine [cytosol]
   Genes: SLC36A1
   Evidence: PMID 17466261, 7718542, 10049700, 10072483, 10391915, 10574970, 11004451, 11311135, 11389679, 11557028, 11564694, 11742812, 11827462, 12117417, 12824232, 14574404, 14770310, 7690540, 9751058, 9759917, 12883891, 16288981, 1904693, 4424190, 6432599, 9868191, 15465786, 16082501

1223. HMR_5049
   asparagine [lysosome] -> asparagine [cytosol]
   Genes: SLC36A1
   Evidence: PMID 11452978

1224. HMR_5050
   aspartate [lysosome] -> aspartate [cytosol]
   Genes: SLC36A1

1225. HMR_5051
   cysteine [lysosome] -> cysteine [cytosol]
   Genes: SLC36A1
   Evidence: PMID 911815

1226. HMR_5052
   glutamine [lysosome] -> glutamine [cytosol]
   Genes: SLC36A1
   Evidence: PMID 11311135, 11742806, 15280038, 16785209, 9829974

1227. HMR_5053
   glycine [lysosome] -> glycine [cytosol]
   Genes: SLC36A1
   Evidence: PMID 16171773, 911815

1228. HMR_5054
   histidine [lysosome] -> histidine [cytosol]
   Genes: SLC36A1
   Evidence: PMID 14770310, 11004451, 15465786, 16082501, 17466261, 7718542, 10049700, 10072483, 10391915, 10574970, 11311135, 11389679, 11557028, 11564694, 11742812, 11827462, 12117417, 12824232, 14574404, 7690540, 9751058, 9759917, 12883891, 16288981, 1904693, 4424190, 6432599, 9868191

1229. HMR_5055
   leucine [lysosome] -> leucine [cytosol]
   Genes: SLC36A1
   Evidence: PMID 911815, 12930836, 16288981

1230. HMR_5056
   lysine [lysosome] -> lysine [cytosol]
   Genes: SLC36A1
   Evidence: PMID 17466261, 7718542, 10049700, 10072483, 10391915, 10574970, 11004451, 11311135, 11389679, 11557028, 11564694, 11742812, 11827462, 12117417, 12824232, 14574404, 14770310, 7690540, 9751058, 9759917, 12883891, 16288981, 1904693, 4424190, 6432599, 9868191, 15465786, 16082501

1231. HMR_5057
   methionine [lysosome] -> methionine [cytosol]
   Genes: SLC36A1
   Evidence: PMID 12930836, 16288981, 911815, 10049700, 10574970, 11389679, 11557028, 11564694, 12824232, 14574404

1232. HMR_5058
   phenylalanine [lysosome] -> phenylalanine [cytosol]
   Genes: SLC36A1
   Evidence: PMID 10049700, 10574970, 11389679, 11557028, 11564694, 12824232, 14574404

1233. HMR_5059
   proline [lysosome] -> proline [cytosol]
   Genes: SLC36A1
   Evidence: PMID 11004451, 911815

1234. HMR_5060
   serine [lysosome] -> serine [cytosol]
   Genes: SLC36A1
   Evidence: PMID 11004451, 911815

1235. HMR_5061
   tryptophan [lysosome] -> tryptophan [cytosol]
   Genes: SLC36A1

1236. HMR_5062
   tyrosine [lysosome] -> tyrosine [cytosol]
   Genes: SLC36A1
   Evidence: PMID 12930836, 16288981, 911815, 10049700, 10574970, 11389679, 11557028, 11564694, 12824232, 14574404

1237. HMR_5063
   valine [lysosome] -> valine [cytosol]
   Genes: SLC36A1

1238. HMR_5064
   alanine [lysosome] -> alanine [cytosol]
   Genes: SLC36A1
   Evidence: PMID 4684694, 911815

1239. HMR_5065
   isoleucine [lysosome] -> isoleucine [cytosol]
   Genes: SLC36A1
   Evidence: PMID 11004451, 11078698, 11311135, 11742806, 16785209, 911815

1240. HMR_5066
   threonine [lysosome] -> threonine [cytosol]
   Genes: SLC36A1
   Evidence: PMID 911815

1241. HMR_5067
   glutamate [lysosome] -> glutamate [cytosol]
   Genes: SLC36A1

1242. HMR_5199
   antichymotrypsin [extracellular] -> antichymotrypsin [lysosome]

1243. HMR_5201
   antitrypsin [extracellular] -> antitrypsin [lysosome]
   Evidence: PMID 12023832, 15843442, 2396980, 3578517, 7544533, 9160046

1244. HMR_5214
   haptoglobin [extracellular] -> haptoglobin [lysosome]

1245. HMR_7196
   H+ [cytosol] + N-acetylneuraminate [cytosol] <-> H+ [lysosome] + N-acetylneuraminate [lysosome]
   Genes: SLC17A5

1246. HMR_7224
   heparan sulfate proteoglycan [extracellular] -> heparan sulfate proteoglycan [lysosome]

1247. HMR_7374
   keratan sulfate I [extracellular] -> keratan sulfate I [lysosome]

1248. HMR_7454
   keratan sulfate II (core 2-linked) [extracellular] -> keratan sulfate II (core 2-linked) [lysosome]

1249. HMR_7483
   keratan sulfate II (core 4-linked) [extracellular] -> keratan sulfate II (core 4-linked) [lysosome]

1250. HMR_7512
   chondroitin sulfate B - dermatan sulfate (IdoA2S-GalNAc4S) proteoglycan [extracellular] -> chondroitin sulfate B - dermatan sulfate (IdoA2S-GalNAc4S) proteoglycan [lysosome]

1251. HMR_7524
   chondroitin sulfate C (GalNAc6S-GlcA) proteoglycan [extracellular] -> chondroitin sulfate C (GalNAc6S-GlcA) proteoglycan [lysosome]

1252. HMR_7540
   chondroitin sulfate D (GlcNAc6S-GlcA2S) proteoglycan [extracellular] -> chondroitin sulfate D (GlcNAc6S-GlcA2S) proteoglycan [lysosome]

1253. HMR_7556
   chondroitin sulfate E (GalNAc4,6diS-GlcA) proteoglycan [extracellular] -> chondroitin sulfate E (GalNAc4,6diS-GlcA) proteoglycan [lysosome]

1254. HMR_7570
   hyaluronate [extracellular] -> hyaluronate [lysosome]

1255. HMR_7581
   PA6 [extracellular] -> PA6 [lysosome]

1256. HMR_7584
   n2m2nmasn [extracellular] -> n2m2nmasn [lysosome]

1257. HMR 7711
   AMP [cytosol] <-> AMP [lysosome]

1258. HMR 7720
   CMP [cytosol] <-> CMP [lysosome]

1259. HMR 7724
   dTMP [cytosol] <-> dTMP [lysosome]

1260. HMR_7730
   CoA [cytosol] <-> CoA [lysosome]

1261. HMR_7762
   H2O2 [cytosol] <-> H2O2 [lysosome]

1262. HMR_7799
   ATP [cytosol] + 4 H+ [cytosol] + H2O [cytosol] -> ADP [cytosol] + 4 H+ [lysosome] + Pi [cytosol]
   Genes: ATP6V0A1 or ATP6V1H or ATP6AP1 or ATP6V0A4 or TCIRG1 or ATP6V0B or ATP6V0D1 or ATP6V0A2 or ATP6V0C

1263. HMR_7924
   10-formyl-THF-glu(7) [cytosol] -> 10-formyl-THF-glu(7) [lysosome]

1264. HMR_8125
   heptaglutamyl-folate(DHF) [cytosol] -> heptaglutamyl-folate(DHF) [lysosome]

1265. HMR_8127
   heptaglutamyl-folate(THF) [cytosol] -> heptaglutamyl-folate(THF) [lysosome]

1266. HMR_8203
   globoside [cytosol] <-> globoside [lysosome]

1267. HMR_8208
   sulfatide galactocerebroside [cytosol] <-> sulfatide galactocerebroside [lysosome]

1268. HMR_8216
   digalactosylceramide [cytosol] <-> digalactosylceramide [lysosome]

1269. HMR 8590
   maltotriose [cytosol] <-> maltotriose [lysosome]

1270. HMR_8753
   methanol [cytosol] <-> methanol [lysosome]

1271. HMR_8858
   UDP [cytosol] <-> UDP [lysosome]

1272. HMR_8887
   glucuronate [cytosol] + H+ [cytosol] <-> glucuronate [lysosome] + H+ [lysosome]
   Genes: SLC17A5

1273. HMR_8908
   H+ [cytosol] + L-iduronic acid [cytosol] <-> H+ [lysosome] + L-iduronic acid [lysosome]
   Genes: SLC17A5

1274. HMR_0612
   CDP-diacylglycerol-LD-PI pool [lysosome] -> CDP-diacylglycerol-LD-PI pool [endoplasmic reticulum]

1275. HMR_5251
   PC-LD pool [lysosome] -> PC-LD pool [endoplasmic reticulum]

1276. HMR_0461
   PC-LD pool [cytosol] <-> PC-LD pool [endoplasmic reticulum]
   Genes: PCTP

1277. HMR_5252
   PE-LD pool [lysosome] -> PE-LD pool [endoplasmic reticulum]

1278. HMR_7284
   L-asparagine [lysosome] <-> L-asparagine [endoplasmic reticulum]

1279. HMR_0731
   ceramide pool [cytosol] -> ceramide pool [Golgi apparatus]
   Genes: CERT1

1280. HMR_0734
   PC-LD pool [cytosol] <-> PC-LD pool [Golgi apparatus]

1281. HMR_0918
   UDP-galactose [cytosol] + UMP [Golgi apparatus] <-> UDP-galactose [Golgi apparatus] + UMP [cytosol]
   Genes: SLC35A3 or SLC35D2 or SLC35B4 or SLC35D2-HSD17B3

1282. HMR 7715
   UMP [cytosol] <-> UMP [lysosome]

1283. HMR_4125
   UDP-xylose [cytosol] + UMP [Golgi apparatus] <-> UDP-xylose [Golgi apparatus] + UMP [cytosol]
   Genes: SLC35B4

1284. HMR_7204
   UDP-glucuronate [cytosol] + UMP [Golgi apparatus] <-> UDP-glucuronate [Golgi apparatus] + UMP [cytosol]

1285. HMR_7433
   UDP-N-acetyl-D-galactosamine [cytosol] + UMP [Golgi apparatus] <-> UDP-N-acetyl-D-galactosamine [Golgi apparatus] + UMP [cytosol]
   Genes: SLC35A2

1286. HMR_7434
   UDP-N-acetylglucosamine [cytosol] + UMP [Golgi apparatus] <-> UDP-N-acetylglucosamine [Golgi apparatus] + UMP [cytosol]
   Genes: SLC35D2 or SLC35D2-HSD17B3

1287. HMR_4880
   UDP-glucuronate [cytosol] + UMP [endoplasmic reticulum] <-> UDP-glucuronate [endoplasmic reticulum] + UMP [cytosol]
   Genes: SLC35D1
   Evidence: PMID 9759482

1288. HMR_4892
   H2O [cytosol] <-> H2O [Golgi apparatus]

1289. HMR_7201
   Xyl-L-Ser [endoplasmic reticulum] -> Xyl-L-Ser [Golgi apparatus]

1290. HMR_7675
   glucose [cytosol] <-> glucose [Golgi apparatus]
   Genes: SLC2A1

1291. HMR_7693
   CMP [Golgi apparatus] + CMP-N-acetylneuraminate [cytosol] <-> CMP [cytosol] + CMP-N-acetylneuraminate [Golgi apparatus]
   Genes: SLC35A1

1292. HMR_7733
   GDP-L-fucose [cytosol] + GMP [Golgi apparatus] <-> GDP-L-fucose [Golgi apparatus] + GMP [cytosol]
   Genes: SLC35C1

1293. HMR 7727
   GMP [cytosol] <-> GMP [lysosome]

1294. HMR_7740
   PAPS [cytosol] <-> PAPS [Golgi apparatus]
   Genes: SLC35B2

1295. HMR_7743
   GDP [cytosol] + H+ [cytosol] <-> GDP [Golgi apparatus] + H+ [Golgi apparatus]
   Genes: KPNA6 or XPO7 or XPO6

1296. HMR 8084
   cGMP [cytosol] <-> cGMP [Golgi apparatus]

1297. HMR 8086
   cAMP [cytosol] <-> cAMP [Golgi apparatus]

1298. HMR_8145
   LacCer pool [cytosol] <-> LacCer pool [Golgi apparatus]

1299. HMR_8146
   glucosylceramide pool [cytosol] <-> glucosylceramide pool [Golgi apparatus]
   Genes: CERT1

1300. HMR_8205
   D-galactosyl-N-acylsphingosine [cytosol] <-> D-galactosyl-N-acylsphingosine [Golgi apparatus]

1301. HMR_8207
   sulfatide galactocerebroside [cytosol] <-> sulfatide galactocerebroside [Golgi apparatus]

1302. HMR_8213
   digalactosylceramidesulfate [cytosol] <-> digalactosylceramidesulfate [Golgi apparatus]

1303. HMR_8793
   PAP [Golgi apparatus] -> PAP [cytosol]

1304. HMR_8834
   Pi [Golgi apparatus] -> Pi [cytosol]

1305. HMR 7432
   L-serine [Golgi apparatus] <-> L-serine [lysosome]

1306. HMR 7198
   L-serine [lysosome] <-> L-serine [endoplasmic reticulum]

1307. HMR_7307
   (alpha-D-mannosyl)8-beta-D-mannosyl-diacetylchitobiosyl-L-asparagine (protein) [endoplasmic reticulum] -> (alpha-D-mannosyl)8-beta-D-mannosyl-diacetylchitobiosyl-L-asparagine (protein) [Golgi apparatus]

1308. HMR_0664
   TAG-LD pool [cytosol] <-> TAG-LD pool [endoplasmic reticulum]
   Genes: DAGLB
   Evidence: PMID 10856719

1309. HMR_0730
   ceramide pool [cytosol] <-> ceramide pool [endoplasmic reticulum]
   Genes: VAPA or CERT1 or VAPB or CSNK1G2 or PPM1L
   Evidence: PMID 10856719

1310. HMR_0768
   glucosylceramide pool [cytosol] -> glucosylceramide pool [endoplasmic reticulum]
   Genes: CERT1
   Evidence: PMID 10856719

1311. HMR_1672
   7alpha-hydroxycholest-4-en-3-one [cytosol] <-> 7alpha-hydroxycholest-4-en-3-one [endoplasmic reticulum]
   Evidence: PMID 12543708

1312. HMR_1937
   pregnenolone [cytosol] <-> pregnenolone [endoplasmic reticulum]

1313. HMR_4856
   glucose-6-phosphate [cytosol] <-> glucose-6-phosphate [endoplasmic reticulum]
   Genes: GPI or SLC37A4
   Evidence: PMID 11879177, 12062448

1314. HMR_4878
   UDP-glucose [cytosol] <-> UDP-glucose [endoplasmic reticulum]
   Evidence: PMID 7050120

1315. HMR_4881
   UDP-N-acetylglucosamine [cytosol] + UMP [endoplasmic reticulum] -> UDP-N-acetylglucosamine [endoplasmic reticulum] + UMP [cytosol]
   Genes: SLC35D2 or SLC35D2-HSD17B3
   Evidence: PMID 12759756, 17466261, 9759482

1316. HMR_4894
   O2 [cytosol] <-> O2 [endoplasmic reticulum]

1317. HMR_4906
   ADP [endoplasmic reticulum] + ATP [cytosol] -> ADP [cytosol] + ATP [endoplasmic reticulum]
   Genes: NME1-NME2 or NME3 or NME4 or NME7 or AK9 or NME6 or NME1 or NME2
   Evidence: PMID 1459, 18406340, 8132483, 14598172

1318. HMR_5027
   glucose [cytosol] <-> glucose [endoplasmic reticulum]
   Genes: SLC2A1
   Evidence: PMID 11780753, 11780754, 11882499, 16314530, 16669350, 9770484

1319. HMR 6385
   UDP-galactose [cytosol] + UMP [endoplasmic reticulum] -> UDP-galactose [endoplasmic reticulum] + UMP [cytosol]
   Genes: SLC35A2
   Evidence: PMID 12759756

1320. HMR_6386
   glucose-6-phosphate [cytosol] + Pi [endoplasmic reticulum] -> glucose-6-phosphate [endoplasmic reticulum] + Pi [cytosol]
   Genes: SLC37A4
   Evidence: PMID 12811562

1321. HMR 6629
   retinol [cytosol] <-> retinol [endoplasmic reticulum]

1322. HMR_7262
   dolichol [cytosol] <-> dolichol [endoplasmic reticulum]

1323. HMR_7272
   dolichyl-phosphate-D-mannose [cytosol] -> dolichyl-phosphate-D-mannose [endoplasmic reticulum]

1324. HMR_7273
   G00006 [cytosol] -> G00006 [endoplasmic reticulum]

1325. HMR_7766
   SAM [cytosol] <-> SAM [endoplasmic reticulum]

1326. HMR_7789
   FADH2 [cytosol] -> FADH2 [endoplasmic reticulum]

1327. HMR 7947
   pregnenolone sulfate [cytosol] <-> pregnenolone sulfate [endoplasmic reticulum]

1328. HMR 7949
   cholesterol-sulfate [cytosol] <-> cholesterol-sulfate [endoplasmic reticulum]

1329. HMR_7966
   androsterone-glucuronide [cytosol] <-> androsterone-glucuronide [endoplasmic reticulum]

1330. HMR_7981
   etiocholan-3alpha-ol-17-one 3-glucuronide [cytosol] <-> etiocholan-3alpha-ol-17-one 3-glucuronide [endoplasmic reticulum]

1331. HMR_7985
   16-glucuronide-estriol [cytosol] <-> 16-glucuronide-estriol [endoplasmic reticulum]

1332. HMR_7989
   5alpha-dihydrotestosterone-glucuronide [cytosol] <-> 5alpha-dihydrotestosterone-glucuronide [endoplasmic reticulum]

1333. HMR_8234
   sphingosine-1-phosphate [cytosol] <-> sphingosine-1-phosphate [endoplasmic reticulum]

1334. HMR_8239
   sphinganine-1-phosphate [cytosol] <-> sphinganine-1-phosphate [endoplasmic reticulum]

1335. HMR_8350
   D-glucurono-6,3-lactone [cytosol] <-> D-glucurono-6,3-lactone [endoplasmic reticulum]

1336. HMR_8851
   testosterone glucuronide [cytosol] <-> testosterone glucuronide [endoplasmic reticulum]

1337. HMR_8855
   thromboxane A2 [cytosol] <-> thromboxane A2 [endoplasmic reticulum]

1338. HMR_8915
   leukotriene B4 [cytosol] <-> leukotriene B4 [endoplasmic reticulum]

1339. HMR 9177
   etiocholanolone [cytosol] <-> etiocholanolone [endoplasmic reticulum]

1340. HMR_9732
   glycophosphatidylinositol-(GPI)-anchored-protein-precursor [endoplasmic reticulum] <-> glycophosphatidylinositol-(GPI)-anchored-protein-precursor [cytosol]

1341. HMR_9731
   glycophosphatidylinositol-(GPI)-anchored-protein-precursor [cytosol] <-> glycophosphatidylinositol-(GPI)-anchored-protein-precursor [extracellular]

1342. Glucuronidated Compound Transport
   5alpha-dihydrotestosterone-glucuronide [cytosol] + ATP [cytosol] + H2O [cytosol] -> 5alpha-dihydrotestosterone-glucuronide [extracellular] + ADP [cytosol] + H+ [cytosol] + Pi [cytosol]
   Genes: ABCC1

1343. 5-Hydroxy-L-Tryptophan Secretion via Secretory Vesicle (ATP Driven), EC 1.13.11.52
   5-hydroxy-L-tryptophan [cytosol] + ATP [cytosol] + H2O [cytosol] -> 5-hydroxy-L-tryptophan [extracellular] + ADP [cytosol] + H+ [cytosol] + Pi [cytosol]
   Genes: SLC18A2
   Evidence: PMID 12827358, 15383652

1344. Acetyl Coenzyme A Transport
   acetyl-CoA [cytosol] <-> acetyl-CoA [endoplasmic reticulum]
   Genes: SLC33A1

1345. Adrenaline Secretion via Secretory Vesicle (ATP Driven)
   adrenaline [cytosol] + ATP [cytosol] + H2O [cytosol] -> ADP [cytosol] + adrenaline [extracellular] + H+ [cytosol] + Pi [cytosol]
   Genes: SLC18A2
   Evidence: PMID 12827358, 15383652

1346. Glucuronidated Compound Transport, EC 2.6.1.44
   ATP [cytosol] + etiocholan-3alpha-ol-17-one 3-glucuronide [cytosol] + H2O [cytosol] -> ADP [cytosol] + etiocholan-3alpha-ol-17-one 3-glucuronide [extracellular] + H+ [cytosol] + Pi [cytosol]
   Genes: ABCC1

1347. Glucuronidated Compound Transport, EC 3.2.1.1
   androsterone-glucuronide [cytosol] + ATP [cytosol] + H2O [cytosol] -> ADP [cytosol] + androsterone-glucuronide [extracellular] + H+ [cytosol] + Pi [cytosol]
   Genes: ABCC1

1348. V-Type ATPase, H+ Transporting, Lysosomal, EC 3.6.3.14
   ATP [cytosol] + H2O [cytosol] -> ADP [cytosol] + H+ [lysosome] + Pi [cytosol]
   Genes: ((ATP6V0A4 and ATP6V0E1 and ATP6V0B and ATP6V0D1 and ATP6V0C) or (ATP6V0A1 and ATP6V0E1 and ATP6V0B and ATP6V0D1 and ATP6V0C) or (TCIRG1 and ATP6V0E1 and ATP6V0B and ATP6V0D1 and ATP6V0C) or (ATP6V0E1 and ATP6V0B and ATP6V0D1 and ATP6V0A2 and ATP6V0C)) and ((ATP6V1H and ATP6V1D and ATP6V1A and ATP6V1B1 and ATP6V1F and ATP6V1G1 and ATP6V1C1 and ATP6V1E2) or (ATP6V1H and ATP6V1D and ATP6V1A and ATP6V1F and ATP6V1G1 and ATP6V1C2 and ATP6V1B2 and ATP6V1E2) or (ATP6V1H and ATP6V1D and ATP6V1A and ATP6V1F and ATP6V1E1 and ATP6V1G1 and ATP6V1B2 and ATP6V1C1) or (ATP6V1H and ATP6V1D and ATP6V1A and ATP6V1B1 and ATP6V1F and ATP6V1E1 and ATP6V1G1 and ATP6V1C1) or (ATP6V1H and ATP6V1D and ATP6V1A and ATP6V1F and ATP6V1B2 and ATP6V1C1 and ATP6V1G2 and ATP6V1E2) or (ATP6V1H and ATP6V1D and ATP6V1A and ATP6V1F and ATP6V1C2 and ATP6V1B2 and ATP6V1G2 and ATP6V1E2) or (ATP6V1H and ATP6V1D and ATP6V1A and ATP6V1F and ATP6V1E1 and ATP6V1B2 and ATP6V1C1 and ATP6V1G2) or (ATP6V1H and ATP6V1D and ATP6V1A and ATP6V1B1 and ATP6V1F and ATP6V1E1 and ATP6V1C2 and ATP6V1G2) or (ATP6V1H and ATP6V1D and ATP6V1A and ATP6V1B1 and ATP6V1F and ATP6V1C2 and ATP6V1G2 and ATP6V1E2) or (ATP6V1H and ATP6V1D and ATP6V1A and ATP6V1B1 and ATP6V1F and ATP6V1E1 and ATP6V1C1 and ATP6V1G2) or (ATP6V1H and ATP6V1D and ATP6V1A and ATP6V1B1 and ATP6V1F and ATP6V1C1 and ATP6V1G2 and ATP6V1E2) or (ATP6V1H and ATP6V1D and ATP6V1A and ATP6V1F and ATP6V1E1 and ATP6V1C2 and ATP6V1B2 and ATP6V1G2) or (ATP6V1H and ATP6V1D and ATP6V1A and ATP6V1B1 and ATP6V1F and ATP6V1G1 and ATP6V1C2 and ATP6V1E2) or (ATP6V1H and ATP6V1D and ATP6V1A and ATP6V1B1 and ATP6V1F and ATP6V1E1 and ATP6V1G1 and ATP6V1C2) or (ATP6V1H and ATP6V1D and ATP6V1A and ATP6V1F and ATP6V1E1 and ATP6V1G1 and ATP6V1C2 and ATP6V1B2) or (ATP6V1H and ATP6V1D and ATP6V1A and ATP6V1F and ATP6V1G1 and ATP6V1B2 and ATP6V1C1 and ATP6V1E2))
   Evidence: PMID 10224039, 12628346

1349. Bilirubin Monoglucuronide Transport Mdr
   ATP [cytosol] + bilirubin-monoglucuronoside [cytosol] + H2O [cytosol] -> ADP [cytosol] + bilirubin-monoglucuronoside [extracellular] + H+ [cytosol] + Pi [cytosol]
   Genes: ABCC1

1350. Glucuronidated Compound Transport
   bilirubin-monoglucuronoside [cytosol] <-> bilirubin-monoglucuronoside [endoplasmic reticulum]

1351. HMR 1897
   ATP [endoplasmic reticulum] + bilirubin-monoglucuronoside [endoplasmic reticulum] + H2O [endoplasmic reticulum] -> ADP [endoplasmic reticulum] + bilirubin-monoglucuronoside [extracellular] + Pi [endoplasmic reticulum]
   Genes: ABCC1
   Evidence: PMID 16983557, 16847695

1352. Biotin Transport via Sodium Symport
   ATP [cytosol] + biotin [extracellular] + H2O [cytosol] + Na+ [extracellular] -> ADP [cytosol] + biotin [cytosol] + H+ [cytosol] + Na+ [cytosol] + Pi [cytosol]
   Genes: SLC5A6
   Evidence: PMID 10329687, 10334869, 12646417, 15561972, 9516450

1353. Carnitine Transport Peroxisome to Mitochondria
   4,8-dimethylnonanoylcarnitine [peroxisome] <-> 4,8-dimethylnonanoylcarnitine [mitochondria]
   Evidence: PMID 12814641, 15464416

1354. Bile Acid Intracellular Transport, EC 1.14.19.1
   glycochenodeoxycholate [extracellular] <-> glycochenodeoxycholate [cytosol]

1355. Secretion of Dopamine via Secretory Vesicle (ATP Driven), EC 2.1.1.6
   ATP [cytosol] + dopamine [cytosol] + H2O [cytosol] -> ADP [cytosol] + dopamine [extracellular] + H+ [cytosol] + Pi [cytosol]
   Genes: SLC18A2
   Evidence: PMID 12827358, 15383652

1356. Glucuronidated Compound Transport, EC 2.7.7.14
   16-glucuronide-estriol [cytosol] + ATP [cytosol] + H2O [cytosol] -> 16-glucuronide-estriol [extracellular] + ADP [cytosol] + H+ [cytosol] + Pi [cytosol]
   Genes: ABCC1

1357. Lipid, Flip-Flop Intracellular Transport, EC 6.3.2.17
   farnesyl-PP [peroxisome] <-> farnesyl-PP [endoplasmic reticulum]
   Evidence: PMID 12121718, 12840657, 14713247

1358. Bile Acid Intracellular Transport, EC 2.4.1.88
   glycocholate [extracellular] <-> glycocholate [cytosol]

1359. Histamine Secretion via Secretory Vesicle (ATP Driven), EC 2.7.1.1
   ATP [cytosol] + H2O [cytosol] + histamine [cytosol] -> ADP [cytosol] + H+ [cytosol] + histamine [extracellular] + Pi [cytosol]
   Genes: SLC18A2
   Evidence: PMID 12827358, 15383652

1360. Transport of Lipoate  via Sodium Symport
   ATP [cytosol] + H2O [cytosol] + lipoic acid [extracellular] + Na+ [extracellular] -> ADP [cytosol] + H+ [cytosol] + lipoic acid [cytosol] + Na+ [cytosol] + Pi [cytosol]
   Genes: SLC5A6
   Evidence: PMID 10329687, 10334869, 12646417, 15561972, 9516450

1361. Na+/K+ Exchanging ATPase, EC 3.6.3.9
   ATP [cytosol] + H2O [cytosol] + K+ [extracellular] + Na+ [cytosol] -> ADP [cytosol] + H+ [cytosol] + K+ [cytosol] + Na+ [extracellular] + Pi [cytosol]
   Genes: (ATP1B1 and ATP1A1) or (ATP1B3 and ATP1A1)
   Evidence: PMID 10456317, 8833915, 9159180

1362. Sodium Transport (Uniport)
   Na+ [extracellular] <-> Na+ [cytosol]
   Genes: SLC5A3
   Evidence: PMID 10893432, 11024018, 11034615, 12679487, 12748858, 1372904, 15546855, 2490366, 7537337, 7789985, 8063771, 8559252, 8806637, 9341168

1363. Sodium/Ammonium Proton Antiporter
   Na+ [cytosol] + NH4+ [extracellular] <-> Na+ [extracellular] + NH4+ [cytosol]
   Genes: SLC9A1 or SLC9A2
   Evidence: PMID 10444453, 12845533, 2536298, 2581505, 7631746, 8199403, 8595899

1364. Secretion of Noradrenaline  via Secretory Vesicle (ATP Driven), EC 2.7.7.18
   ATP [cytosol] + H2O [cytosol] + noradrenaline [cytosol] -> ADP [cytosol] + H+ [cytosol] + noradrenaline [extracellular] + Pi [cytosol]
   Genes: SLC18A2
   Evidence: PMID 12827358, 15383652

1365. Phosphatidylcholine Transporter
   ATP [cytosol] + H2O [cytosol] + PC-LD pool [cytosol] -> ADP [cytosol] + H+ [cytosol] + PC-LD pool [extracellular] + Pi [cytosol]
   Genes: ABCA1
   Evidence: PMID 11826283, 7912658

1366. Phosphatidylethanolamine Flippase, EC 3.6.3.1
   ATP [cytosol] + H2O [cytosol] + PE-LD pool [extracellular] -> ADP [cytosol] + H+ [cytosol] + PE-LD pool [cytosol] + Pi [cytosol]
   Genes: ATP8A1
   Evidence: PMID 10198212, 10856717, 11353404

1367. Phosphatidylethanolamine Flippase, EC 3.6.3.1
   ATP [cytosol] + H2O [cytosol] + PE-LD pool [cytosol] -> ADP [cytosol] + H+ [cytosol] + PE-LD pool [mitochondria] + Pi [cytosol]
   Genes: ATP8A1
   Evidence: PMID 10198212, 10856717, 11353404

1368. Phosphate Transport, Endoplasmic Reticulum
   Pi [endoplasmic reticulum] <-> Pi [cytosol]
   Genes: SLC37A4
   Evidence: PMID 11879177

1369. Pantothenate Sodium Symporter Ii
   ATP [cytosol] + H2O [cytosol] + Na+ [extracellular] + pantothenate [extracellular] -> ADP [cytosol] + H+ [cytosol] + Na+ [cytosol] + pantothenate [cytosol] + Pi [cytosol]
   Genes: SLC5A6
   Evidence: PMID 10329687, 10334869, 12646417, 15561972, 9516450

1370. Transport of Pristanal, Peroxisomal
   2(S)-pristanal [peroxisome] <-> 2(S)-pristanal [cytosol]

1371. Rtotal2 Transport, EC 1.7.14.1
   R Total 2 Position [extracellular] <-> R Total 2 Position [cytosol]
   Evidence: PMID 14598172

1372. Rtotal Transport
   R Total [extracellular] <-> R Total [cytosol]
   Evidence: PMID 14598172

1373. Ser/Thr Transport (from Golgi to Lysosome)
   Protein-Linked Serine Or Threonine Residue (O-Glycosylation Site) [Golgi apparatus] <-> Protein-Linked Serine Or Threonine Residue (O-Glycosylation Site) [lysosome]
   Evidence: PMID 10811962, 11161786

1374. Bile Acid Intracellular Transport, EC 4.2.1.17
   taurochenodeoxycholate [extracellular] <-> taurochenodeoxycholate [cytosol]

1375. Thiamine Diphosphate Transport in via Anion Antiport, Mitochondria
   2 H2O [mitochondria] + thiamin-PP [cytosol] -> 2 H2O [cytosol] + thiamin-PP [mitochondria]
   Evidence: PMID 12014993

1376. Thiamine Triphosphate Transport in via Anion Antiport
   3 H2O [extracellular] + thiamin-PPP [cytosol] -> 3 H2O [cytosol] + thiamin-PPP [extracellular]
   Genes: SLC19A1
   Evidence: PMID 10542220, 14770311

1377. Glucuronidated Compound Transport, EC 1.8.1.9
   ATP [cytosol] + H2O [cytosol] + testosterone glucuronide [cytosol] -> ADP [cytosol] + H+ [cytosol] + Pi [cytosol] + testosterone glucuronide [extracellular]
   Genes: ABCC1

1378. 24 Trihydroxy Cholesterol Transport, EC 6.2.1.7
   cholest-5-ene-3beta,7alpha,24(S)-triol [cytosol] <-> cholest-5-ene-3beta,7alpha,24(S)-triol [extracellular]

1379. ATP-Binding Cassette (ABC) Tcdb:3.A.1.208.15, EC 2.3.1.86
   ATP [cytosol] + glutathionyl-leukotriene C4 [cytosol] + H2O [cytosol] -> ADP [cytosol] + glutathionyl-leukotriene C4 [extracellular] + H+ [cytosol] + Pi [cytosol]
   Genes: ABCC5
   Evidence: PMID 16858612

1380. ATP-Binding Cassette (ABC) Tcdb:3.A.1.208.15, EC 2.3.1.86
   ATP [cytosol] + H2O [cytosol] + S-glutathionyl-2-4-dinitrobenzene [cytosol] -> ADP [cytosol] + H+ [cytosol] + Pi [cytosol] + S-glutathionyl-2-4-dinitrobenzene [extracellular]
   Genes: ABCC5
   Evidence: PMID 16858612

1381. ATP-Binding Cassette (ABC) Tcdb:3.A.1.208.15, EC 2.3.1.86
   ATP [cytosol] + H2O [cytosol] + S-glutathionyl-ethacrynic acid [cytosol] -> ADP [cytosol] + H+ [cytosol] + Pi [cytosol] + S-glutathionyl-ethacrynic acid [extracellular]
   Genes: ABCC5
   Evidence: PMID 16858612

1382. ATP-Binding Cassette (ABC) Tcdb:3.A.1.208.7, EC 2.3.1.86
   ATP [cytosol] + H2O [cytosol] + urate [cytosol] -> ADP [cytosol] + H+ [cytosol] + Pi [cytosol] + urate [extracellular]
   Genes: ABCC4
   Evidence: PMID 16586096

1383. ATP-Binding Cassette (ABC) Tcdb:3.A.1.203.3
   ATP [cytosol] + H2O [cytosol] + propanoyl-CoA [cytosol] -> ADP [cytosol] + H+ [cytosol] + Pi [cytosol] + propanoyl-CoA [peroxisome]
   Genes: ABCD1
   Evidence: PMID 18619829

1384. ATP-Binding Cassette (ABC) Tcdb:3.A.1.203.3
   ATP [cytosol] + choloyl-CoA [cytosol] + H2O [cytosol] -> ADP [cytosol] + choloyl-CoA [peroxisome] + H+ [cytosol] + Pi [cytosol]
   Genes: ABCD1
   Evidence: PMID 18619829

1385. ATP-Binding Cassette (ABC) Tcdb:3.A.1.203.1
   3alpha,7alpha,12alpha-trihydroxy-5beta-cholestanate [cytosol] + ATP [cytosol] + H2O [cytosol] -> 3alpha,7alpha,12alpha-trihydroxy-5beta-cholestanate [peroxisome] + ADP [cytosol] + H+ [cytosol] + Pi [cytosol]
   Genes: ABCD3
   Evidence: PMID 17173541

1386. ATP-Binding Cassette (ABC) Tcdb:3.A.1.203.1
   3alpha,7alpha-dihydroxy-5beta-cholestanate [cytosol] + ATP [cytosol] + H2O [cytosol] -> 3alpha,7alpha-dihydroxy-5beta-cholestanate [peroxisome] + ADP [cytosol] + H+ [cytosol] + Pi [cytosol]
   Genes: ABCD3
   Evidence: PMID 17173541

1387. Phosphate Transport In/Out via Na+ Symporter
   1.5 Na+ [extracellular] + Pi [extracellular] <-> 1.5 Na+ [cytosol] + Pi [cytosol]
   Genes: SLC20A1 or SLC20A2
   Evidence: PMID 12759754

1388. Transport of Acetylcarnitine from Peroxisomes to Cytosol
   O-acetylcarnitine [peroxisome] <-> O-acetylcarnitine [cytosol]
   Genes: SLC25A20

1389. O-Acetylcarnintine Transport into Mitochondria via Diffusion, EC 3.1.3.2
   O-acetylcarnitine [cytosol] <-> O-acetylcarnitine [mitochondria]
   Genes: SLC25A20
   Evidence: PMID 14598172, 977593

1390. Transport of O-Acetylcarnitine
   Na+ [cytosol] + O-acetylcarnitine [cytosol] <-> Na+ [extracellular] + O-acetylcarnitine [extracellular]
   Genes: SLC22A5

1391. Transport of Dimethylnonanoylcarnitine from Peroxisomes to Cytosol
   4,8-dimethylnonanoylcarnitine [peroxisome] <-> 4,8-dimethylnonanoylcarnitine [cytosol]
   Genes: SLC25A20

1392. Transport of Docosapentenoylcoa into Peroxisomes.
   (4Z,7Z,10Z,13Z,16Z)-docosapentaenoyl-CoA [cytosol] + ATP [cytosol] + H2O [cytosol] -> (4Z,7Z,10Z,13Z,16Z)-docosapentaenoyl-CoA [peroxisome] + ADP [cytosol] + H+ [cytosol] + Pi [cytosol]
   Genes: ABCD1 and ABCD2
   Evidence: PMID 18854420

1393. Transport of 13-Docosenoylcoa into Peroxisomes
   ATP [cytosol] + H2O [cytosol] + 13-Docosenoyl Coenzyme A [cytosol] -> ADP [cytosol] + H+ [cytosol] + Pi [cytosol] + 13-Docosenoyl Coenzyme A [peroxisome]
   Genes: ABCD1 and ABCD2
   Evidence: PMID 18854420

1394. Transport of Behenoylcoa into Peroxisomes
   ATP [cytosol] + docosanoyl-CoA [cytosol] + H2O [cytosol] -> ADP [cytosol] + docosanoyl-CoA [peroxisome] + H+ [cytosol] + Pi [cytosol]
   Genes: ABCD1 and ABCD2
   Evidence: PMID 18854420

1395. Transport of Nervonylcoa into Peroxisomes
   (15Z)-tetracosenoyl-CoA [cytosol] + ATP [cytosol] + H2O [cytosol] -> (15Z)-tetracosenoyl-CoA [peroxisome] + ADP [cytosol] + H+ [cytosol] + Pi [cytosol]
   Genes: ABCD1 and ABCD2
   Evidence: PMID 18854420

1396. Transport of Pristanoylcoa from Cytosol to Peroxisomes.
   ATP [cytosol] + H2O [cytosol] + Pristanoyl Coenzyme A [cytosol] -> ADP [cytosol] + H+ [cytosol] + Pi [cytosol] + Pristanoyl Coenzyme A [peroxisome]
   Genes: ABCD3
   Evidence: PMID 11356164

1397. Transport of Phytanoylcoa from Cytosol to Peroxisomes.
   ATP [cytosol] + H2O [cytosol] + phytanoyl-CoA [cytosol] -> ADP [cytosol] + H+ [cytosol] + phytanoyl-CoA [peroxisome] + Pi [cytosol]
   Genes: ABCD3
   Evidence: PMID 11356164

1398. Transport of Stearoyl Coenzyme A from Cytosol to Peroxisomes
   ATP [cytosol] + H2O [cytosol] + stearoyl-CoA [cytosol] -> ADP [cytosol] + H+ [cytosol] + Pi [cytosol] + stearoyl-CoA [peroxisome]
   Genes: ABCD1

1399. Transport of Stearidonylcoa into Peroxisomes.
   (6Z,9Z,12Z,15Z)-octadecatetraenoyl-CoA [cytosol] + ATP [cytosol] + H2O [cytosol] -> ADP [cytosol] + H+ [cytosol] + Pi [cytosol] + (6Z,9Z,12Z,15Z)-octadecatetraenoyl-CoA [peroxisome]
   Genes: ABCD1

1400. Transport of L-Ascorbate by Svct1 Or Svct2 Transporter
   ascorbate [extracellular] + ATP [cytosol] + H2O [cytosol] + 2 Na+ [extracellular] -> ADP [cytosol] + ascorbate [cytosol] + H+ [cytosol] + 2 Na+ [cytosol] + Pi [cytosol]
   Genes: SLC23A2
   Evidence: PMID 18094143, 11396616, 17222174

1401. Transport of Beta Alanine by Pat1 in Renal And Intestinal Cells
   beta-alanine [extracellular] + H+ [extracellular] -> beta-alanine [cytosol] + H+ [cytosol]
   Genes: SLC36A1
   Evidence: PMID 17123464, 18400692, 15345686, 18195088

1402. Transport of L-Histidine by Hpt3 Or Hpt4 Peptide Transporters
   H+ [lysosome] + histidine [lysosome] -> H+ [cytosol] + histidine [cytosol]
   Genes: SLC15A4
   Evidence: PMID 16289537, 12905028, 17681807

1403. Transport of Taurine by Pat1
   H+ [extracellular] + taurine [extracellular] -> H+ [cytosol] + taurine [cytosol]
   Genes: SLC36A1
   Evidence: PMID 19074966, 18195088, 18400692, 15345686, 17123464

1404. Efflux of Alpha-Tocopherol into the Lyphatics in Chylomicrons
   alpha-tocopherol [cytosol] + ATP [cytosol] + H2O [cytosol] -> ADP [cytosol] + alpha-tocopherol [extracellular] + H+ [cytosol] + Pi [cytosol]
   Genes: ABCA1
   Evidence: PMID 15213020, 17320165

1405. Biotin Transport via Sodium Symport
   ATP [cytosol] + biotin [extracellular] + H2O [cytosol] + 2 Na+ [extracellular] -> ADP [cytosol] + biotin [cytosol] + H+ [cytosol] + 2 Na+ [cytosol] + Pi [cytosol]
   Genes: SLC5A6

1406. Acid Phosphatase (FMN), Extracellular
   H2O + FMN -> Pi + riboflavin  (extracellular)
   Genes: ACP1

1407. HMR_6505
   riboflavin [cytosol] <-> riboflavin [extracellular]

1408. Pantothenate Sodium Symporter Ii
   ATP [cytosol] + H2O [cytosol] + 2 Na+ [extracellular] + pantothenate [extracellular] -> ADP [cytosol] + H+ [cytosol] + 2 Na+ [cytosol] + pantothenate [cytosol] + Pi [cytosol]
   Genes: SLC5A6

1409. Uptake of Rtotal2
   ATP [cytosol] + CoA [cytosol] + R Total 2 Position [extracellular] -> AMP [cytosol] + PPi [cytosol] + R Total 2 Coenzyme A [cytosol]
   Genes: SLC27A4
   Evidence: PMID 10518211, 20086080, 12856180

1410. Uptake of Rtotal3
   ATP [cytosol] + CoA [cytosol] + R Total 3 Position [extracellular] -> AMP [cytosol] + PPi [cytosol] + R Total 3 Coenzyme A [cytosol]
   Genes: SLC27A4
   Evidence: PMID 10518211, 20086080, 12856180

1411. Uptake of Rtotal
   ATP [cytosol] + CoA [cytosol] + R Total [extracellular] -> AMP [cytosol] + PPi [cytosol] + R Total Coenzyme A [cytosol]
   Genes: SLC27A4
   Evidence: PMID 10518211, 20086080, 12856180

1412. Transport of Ubiquinone into Mitochondria
   ubiquinone [cytosol] <-> ubiquinone [mitochondria]

1413. Transport of L-Kynurenine
   kynurenine [extracellular] <-> kynurenine [cytosol]
   Genes: SLC43A2

1414. Transport of Carnosine
   carnosine [extracellular] <-> carnosine [cytosol]

1415. Phosphatidylglycerol Transport by ABCa3
   ATP [cytosol] + H2O [cytosol] + PG-CL pool [cytosol] -> ADP [cytosol] + H+ [cytosol] + Pi [cytosol] + PG-CL pool [extracellular]
   Genes: ABCA3

1416. Vitamin Transport by ABCa4
   ATP [cytosol] + H2O [cytosol] + retinal [extracellular] -> ADP [cytosol] + H+ [cytosol] + Pi [cytosol] + retinal [cytosol]
   Genes: ABCA4

1417. CAMP Transport (ATP-Dependent)
   ATP [cytosol] + cAMP [cytosol] + H2O [cytosol] -> ADP [cytosol] + cAMP [extracellular] + H+ [cytosol] + Pi [cytosol]
   Genes: ABCC5 or ABCC4
   Evidence: PMID 11447229, 12637526, 12835412, 14507663, 15631998

1418. CGMP Transport (ATP-Dependent)
   ATP [cytosol] + cGMP [cytosol] + H2O [cytosol] -> ADP [cytosol] + cGMP [extracellular] + H+ [cytosol] + Pi [cytosol]
   Genes: ABCC5 or ABCC4
   Evidence: PMID 11447229, 12637526, 12835412, 14507663, 15631998

1419. Secretion of Riboflavin
   ATP [cytosol] + H2O [cytosol] + riboflavin [cytosol] -> ADP [cytosol] + H+ [cytosol] + Pi [cytosol] + riboflavin [extracellular]
   Genes: SLC52A2
   Evidence: PMID 21854757, 20463145

1420. Transport of O-Propanoylcarnitine
   Na+ [cytosol] + O-propanoylcarnitine [cytosol] -> Na+ [extracellular] + O-propanoylcarnitine [extracellular]
   Genes: SLC22A5

1421. Transport of 6Z,9Z-Octadecadienoylcarnitine
   (6Z,9Z)-octadecadienoylcarnitine [cytosol] + Na+ [cytosol] -> Na+ [extracellular] + (6Z,9Z)-octadecadienoylcarnitine [extracellular]
   Genes: SLC22A5

1422. Transport of L-Oleoylcarnitine
   Na+ [cytosol] + octadecenoylcarnitine(5) [cytosol] -> Na+ [extracellular] + octadecenoylcarnitine(5) [extracellular]
   Genes: SLC22A5

1423. Transport of O-Octadecanoyl-R-Carnitine
   Na+ [cytosol] + stearoylcarnitine [cytosol] -> Na+ [extracellular] + stearoylcarnitine [extracellular]
   Genes: SLC22A5

1424. Transport of L-Palmitoylcarnitine
   L-palmitoylcarnitine [cytosol] + Na+ [cytosol] -> Na+ [extracellular] + L-palmitoylcarnitine [extracellular]
   Genes: SLC22A5

1425. Transport of Palmitoleoyl-Carnitine
   Na+ [cytosol] + palmitoleoyl-carnitine [cytosol] -> Na+ [extracellular] + palmitoleoyl-carnitine [extracellular]
   Genes: SLC22A5

1426. Transport of Hippurate (Benzoylglycine), Extracellular
   hippurate [cytosol] <-> hippurate [extracellular]

1427. Transport of 5(S)-HPETE, Diffusion, EC 3.1.1.4
   5(S)-HPETE [cytosol] <-> 5(S)-HPETE [extracellular]

1428. Transport of Allantoin, EC 3.1.1.4
   allantoin [cytosol] <-> allantoin [extracellular]

1429. Transport of 13(S)-HPODE, Diffusion
   13(S)-HPODE [cytosol] <-> 13(S)-HPODE [extracellular]

1430. Transport of Homogentisate
   homogentisate [cytosol] <-> homogentisate [extracellular]

1431. Transport of Erythro-5-Hydroxy-L-Lysinium, Diffusion
   L-hydroxylysine [cytosol] <-> L-hydroxylysine [extracellular]

1432. Transport of Bile Acid, Sulfochenodeoxycholate, Active Transport
   ATP [cytosol] + H2O [cytosol] + sulfochenodeoxycholate [cytosol] -> ADP [cytosol] + H+ [cytosol] + Pi [cytosol] + sulfochenodeoxycholate [extracellular]
   Genes: ABCC4
   Evidence: PMID 19498215

1433. Transport of 26-Hydroxycholesterol, Intracellular
   26-hydroxycholesterol [mitochondria] <-> 26-hydroxycholesterol [cytosol]

1434. Transport of Trehalose, Reversible
   trehalose [extracellular] <-> trehalose [cytosol]
   Evidence: PMID 12065209